pairedModel_1A01_Kbase.sbml_C1R06_Kbase (ashi198/FBA_analysis): Reactions with no subsystem (part 7 of 16)
Organism: an organism or community that the file does not name
2210 reactions.

829. Geranyl diphosphate isopentenyl diphosphate geranyltrans transferase (1A01_Kbase.sbml_R_rxn01466_c0)
   Isopentenyldiphosphate + Geranyldiphosphate -> PPi + H plus + Farnesyldiphosphate  (cytosol_0)
   Note: PROTEIN_ASSOCIATION:1A01.fsa_assembly.RAST.CDS.1489

830. 2E 6E farnesyl diphosphate isopentenyl diphosphate farnesyltranstransferase adding 5 isopentenyl units (1A01_Kbase.sbml_R_rxn09037_c0)
   5 Isopentenyldiphosphate + Farnesyldiphosphate -> 5 PPi + 5 H plus + Farnesylfarnesylgeraniol  (cytosol_0)
   Note: PROTEIN_ASSOCIATION:1A01.fsa_assembly.RAST.CDS.4998

831. 1 4 dihydroxy 2 naphthoate octaprenyltransferase (1A01_Kbase.sbml_R_rxn08333_c0)
   1 4 Dihydroxy 2 naphthoate + Farnesylfarnesylgeraniol -> PPi + CO2 + 2 Demethylmenaquinol 8  (cytosol_0)
   Note: PROTEIN_ASSOCIATION:1A01.fsa_assembly.RAST.CDS.2342

832. 2 Deoxyguanosine 5 triphosphate diphosphohydrolase (1A01_Kbase.sbml_R_rxn01351_c0)
   H2O + dGTP -> PPi + 2 H plus + dGMP  (cytosol_0)
   Note: PROTEIN_ASSOCIATION:1A01.fsa_assembly.RAST.CDS.1276

833. 2 Deoxyguanosine 5 monophosphate phosphohydrolase (1A01_Kbase.sbml_R_rxn01445_c0)
   H2O + dGMP -> Phosphate + Deoxyguanosine  (cytosol_0)
   Note: PROTEIN_ASSOCIATION:((1A01.fsa_assembly.RAST.CDS.4148 or 1A01.fsa_assembly.RAST.CDS.4431 or 1A01.fsa_assembly.RAST.CDS.3567 or 1A01.fsa_assembly.RAST.CDS.4465) or 1A01.fsa_assembly.RAST.CDS.1283 or (1A01.fsa_assembly.RAST.CDS.4040 or 1A01.fsa_assembly.RAST.CDS.5058))

834. peptide methionine thioredoxin disulfide S oxidoreductase (1A01_Kbase.sbml_R_rxn07438_c0)
   H2O + trdox + Peptide L methionine <-> trdrd + Peptide L methionine R S oxide  (cytosol_0)
   Note: PROTEIN_ASSOCIATION:(1A01.fsa_assembly.RAST.CDS.1712 or 1A01.fsa_assembly.RAST.CDS.920)

835. O acetyl L homoserine acetate lyase L homocysteine forming (1A01_Kbase.sbml_R_rxn06078_c0)
   trdrd + H2S2O3 + O Acetyl L homoserine -> H plus + Homocysteine + trdox + Acetate + Sulfite  (cytosol_0)
   Note: PROTEIN_ASSOCIATION:(1A01.fsa_assembly.RAST.CDS.4963 or 1A01.fsa_assembly.RAST.CDS.370)

836. acetyl phosphate sulfite S acetyltransferase acyl phosphate hydrolysing 2 oxoethyl forming (1A01_Kbase.sbml_R_rxn03923_c0)
   Phosphate + Sulfoacetaldehyde <-> Sulfite + Acetylphosphate  (cytosol_0)
   Note: PROTEIN_ASSOCIATION:1A01.fsa_assembly.RAST.CDS.2922

837. Acetyl phosphate phosphohydrolase (1A01_Kbase.sbml_R_rxn00227_c0)
   H2O + Acetylphosphate -> H plus + Phosphate + Acetate  (cytosol_0)
   Note: PROTEIN_ASSOCIATION:1A01.fsa_assembly.RAST.CDS.232

838. AMP sulfite thioredoxin disulfide oxidoreductaseadenosine 5 phosphosulfate forming (1A01_Kbase.sbml_R_rxn05256_c0)
   APS + trdrd -> H plus + AMP + trdox + Sulfite  (cytosol_0)
   Note: PROTEIN_ASSOCIATION:1A01.fsa_assembly.RAST.CDS.4641

839. 2 Deoxyadenosine 5 diphosphate oxidized thioredoxin 2 oxidoreductase (1A01_Kbase.sbml_R_rxn05231_c0)
   ADP + trdrd -> H2O + dADP + trdox  (cytosol_0)
   Note: PROTEIN_ASSOCIATION:(1A01.fsa_assembly.RAST.CDS.2019 or 1A01.fsa_assembly.RAST.CDS.2020)

840. 2 Deoxyuridine 5 triphosphate oxydized thioredoxin 2 oxidoreductase (1A01_Kbase.sbml_R_rxn05236_c0)
   trdrd + UTP -> H2O + trdox + dUTP  (cytosol_0)
   Note: PROTEIN_ASSOCIATION:1A01.fsa_assembly.RAST.CDS.4539

841. ATP dUDP phosphotransferase (1A01_Kbase.sbml_R_rxn01678_c0)
   ATP + dUDP <-> ADP + dUTP  (cytosol_0)
   Note: PROTEIN_ASSOCIATION:1A01.fsa_assembly.RAST.CDS.4070

842. adenosine 3 5 bisphosphate sulfite oxidized thioredoxin oxidoreductase 3 phosphoadenosine 5 phosphosulfate forming (1A01_Kbase.sbml_R_rxn05239_c0)
   trdrd + 3 phosphoadenylylsulfate -> H plus + trdox + Sulfite + Adenosine 3 5 bisphosphate  (cytosol_0)
   Note: PROTEIN_ASSOCIATION:(1A01.fsa_assembly.RAST.CDS.4641 or (1A01.fsa_assembly.RAST.CDS.1740 or 1A01.fsa_assembly.RAST.CDS.5060))

843. 2 Deoxyguanosine 5 diphosphate oxidized thioredoxin 2 oxidoreductase (1A01_Kbase.sbml_R_rxn05233_c0)
   GDP + trdrd -> H2O + trdox + dGDP  (cytosol_0)
   Note: PROTEIN_ASSOCIATION:(1A01.fsa_assembly.RAST.CDS.2019 or 1A01.fsa_assembly.RAST.CDS.2020 or (1A01.fsa_assembly.RAST.CDS.5060 or 1A01.fsa_assembly.RAST.CDS.1740))

844. 2 Deoxycytidine diphosphate oxidized thioredoxin 2 oxidoreductase (1A01_Kbase.sbml_R_rxn06076_c0)
   CDP + trdrd -> H2O + dCDP + trdox  (cytosol_0)
   Note: PROTEIN_ASSOCIATION:(1A01.fsa_assembly.RAST.CDS.2019 or 1A01.fsa_assembly.RAST.CDS.2020)

845. hydrogen peroxide reductase thioredoxin (1A01_Kbase.sbml_R_rxn09296_c0)
   H2O2 + trdrd -> 2 H2O + trdox  (cytosol_0)
   Note: PROTEIN_ASSOCIATION:1A01.fsa_assembly.RAST.CDS.1579

846. 2 Deoxyadenosine 5 triphosphate oxydized thioredoxin 2 oxidoreductase (1A01_Kbase.sbml_R_rxn05232_c0)
   ATP + trdrd -> H2O + trdox + dATP  (cytosol_0)
   Note: PROTEIN_ASSOCIATION:1A01.fsa_assembly.RAST.CDS.4539

847. 2 Deoxyuridine 5 diphosphate oxidized thioredoxin 2 oxidoreductase (1A01_Kbase.sbml_R_rxn06075_c0)
   UDP + trdrd -> H2O + trdox + dUDP  (cytosol_0)
   Note: PROTEIN_ASSOCIATION:(1A01.fsa_assembly.RAST.CDS.2019 or 1A01.fsa_assembly.RAST.CDS.2020)

848. ribonucleoside diphosphate reductase UDP glutaredoxin (1A01_Kbase.sbml_R_rxn09234_c0)
   UDP + glutaredoxin reduced <-> H2O + glutaredoxin oxidized + dUDP  (cytosol_0)
   Note: PROTEIN_ASSOCIATION:(1A01.fsa_assembly.RAST.CDS.802 or 1A01.fsa_assembly.RAST.CDS.268)

849. NADPH oxidized thioredoxin oxidoreductase (1A01_Kbase.sbml_R_rxn05289_c0)
   NADP + trdrd -> H plus + NADPH + trdox  (cytosol_0)
   Note: PROTEIN_ASSOCIATION:1A01.fsa_assembly.RAST.CDS.2060

850. 5 10 Methylenetetrahydrofolate dUMP C methyltransferase (1A01_Kbase.sbml_R_rxn01520_c0)
   5 10 Methylenetetrahydrofolate + dUMP -> dTMP + Dihydrofolate  (cytosol_0)
   Note: PROTEIN_ASSOCIATION:1A01.fsa_assembly.RAST.CDS.4848

851. 1A01_Kbase.sbml_R_rxn03397_c0
   S Adenosyl L methionine + 2 Octaprenyl 6 methoxy 1 4 benzoquinone -> H plus + S Adenosyl homocysteine + 2 Octaprenyl 3 methyl 6 methoxy 1 4 benzoquinone  (cytosol_0)
   Note: PROTEIN_ASSOCIATION:1A01.fsa_assembly.RAST.CDS.638

852. 4a hydroxytetrahydrobiopterin hydro lyase (1A01_Kbase.sbml_R_rxn03236_c0)
   4a Hydroxytetrahydrobiopterin <-> H2O + Dihydrobiopterin  (cytosol_0)
   Note: PROTEIN_ASSOCIATION:1A01.fsa_assembly.RAST.CDS.3271

853. L threonine ammonia lyase 2 oxobutanoate forming (1A01_Kbase.sbml_R_rxn00737_c0)
   L Threonine -> NH3 + 2 Oxobutyrate  (cytosol_0)
   Note: PROTEIN_ASSOCIATION:1A01.fsa_assembly.RAST.CDS.4743

854. 2R 3S 3 methylmalate NAD plus oxidoreductase (1A01_Kbase.sbml_R_rxn00735_c0)
   CO2 + NADH + 2 Oxobutyrate <-> NAD + D erythro 3 Methylmalate  (cytosol_0)
   Note: PROTEIN_ASSOCIATION:1A01.fsa_assembly.RAST.CDS.4980

855. 1R 6R 6 hydroxy 2 succinylcyclohexa 2 4 diene 1 carboxylate hydrolyase 2 succinylbenzoate forming (1A01_Kbase.sbml_R_rxn02832_c0)
   SHCHC -> H2O + Succinylbenzoate  (cytosol_0)
   Note: PROTEIN_ASSOCIATION:1A01.fsa_assembly.RAST.CDS.3722

856. O Succinylbenzoate CoA ligase AMP forming (1A01_Kbase.sbml_R_rxn02831_c0)
   ATP + CoA + Succinylbenzoate -> PPi + H plus + AMP + Succinylbenzoyl CoA  (cytosol_0)
   Note: PROTEIN_ASSOCIATION:1A01.fsa_assembly.RAST.CDS.3723

857. O Succinylbenzoyl CoA 1 4 dihydroxy 2 naphthoate lyase (1A01_Kbase.sbml_R_rxn02898_c0)
   Succinylbenzoyl CoA -> CoA + 1 4 Dihydroxy 2 naphthoate  (cytosol_0)
   Note: PROTEIN_ASSOCIATION:1A01.fsa_assembly.RAST.CDS.3721

858. 4 amino 4 deoxychorismate pyruvate lyase (1A01_Kbase.sbml_R_rxn03841_c0)
   ADC -> ABEE + H plus + Pyruvate  (cytosol_0)
   Note: PROTEIN_ASSOCIATION:1A01.fsa_assembly.RAST.CDS.1797

859. 2 amino 4 hydroxy 6 hydroxymethyl 7 8 dihydropteridine diphosphate 4 aminobenzoate 2 amino 4 hydroxydihydropteridine 6 methenyltransferase (1A01_Kbase.sbml_R_rxn02201_c0)
   ABEE + 2 Amino 4 hydroxy 6 hydroxymethyl 7 8 dihydropteridinediphosphate -> PPi + H plus + Dihydropteroate  (cytosol_0)
   Note: PROTEIN_ASSOCIATION:(1A01.fsa_assembly.RAST.CDS.1379 or (1A01.fsa_assembly.RAST.CDS.4954 or 1A01.fsa_assembly.RAST.CDS.1337 or 1A01.fsa_assembly.RAST.CDS.362))

860. 2 amino 4 hydroxy 6 hydroxymethyl 7 8 dihydropteridine 4 aminobenzoate 2 amino 4 hydroxydihydropteridine 6 methenyltransferase (1A01_Kbase.sbml_R_rxn02200_c0)
   ABEE + 6 hydroxymethyl dihydropterin <-> Dihydropteroate + H2O  (cytosol_0)
   Note: PROTEIN_ASSOCIATION:(1A01.fsa_assembly.RAST.CDS.1379 or (1A01.fsa_assembly.RAST.CDS.1337 or 1A01.fsa_assembly.RAST.CDS.362 or 1A01.fsa_assembly.RAST.CDS.4954))

861. Succinate semialdehyde NADP plus oxidoreductase (1A01_Kbase.sbml_R_rxn00509_c0)
   H2O + NADP + 4 Oxobutanoate -> 2 H plus + NADPH + Succinate  (cytosol_0)
   Note: PROTEIN_ASSOCIATION:1A01.fsa_assembly.RAST.CDS.2928

862. D glucosamine 6 phosphate aminohydrolase ketol isomerizing (1A01_Kbase.sbml_R_rxn00552_c0)
   H2O + D Glucosamine phosphate -> D fructose 6 phosphate + NH3  (cytosol_0)
   Note: PROTEIN_ASSOCIATION:1A01.fsa_assembly.RAST.CDS.3211

863. beta D Glucose 6 phosphate ketol isomerase (1A01_Kbase.sbml_R_rxn02380_c0)
   beta D Glucose 6 phosphate <-> D fructose 6 phosphate  (cytosol_0)
   Note: PROTEIN_ASSOCIATION:1A01.fsa_assembly.RAST.CDS.4628

864. D glucose 6 phosphate aldose ketose isomerase (1A01_Kbase.sbml_R_rxn00558_c0)
   D glucose 6 phosphate <-> D fructose 6 phosphate  (cytosol_0)
   Note: PROTEIN_ASSOCIATION:1A01.fsa_assembly.RAST.CDS.4628

865. D mannose 6 phosphate aldose ketose isomerase (1A01_Kbase.sbml_R_rxn00559_c0)
   D mannose 6 phosphate <-> D fructose 6 phosphate  (cytosol_0)
   Note: PROTEIN_ASSOCIATION:(1A01.fsa_assembly.RAST.CDS.746 or 1A01.fsa_assembly.RAST.CDS.2544 or 1A01.fsa_assembly.RAST.CDS.3025 or 1A01.fsa_assembly.RAST.CDS.3178)

866. D Glucosamine 1 phosphate 1 6 phosphomutase (1A01_Kbase.sbml_R_rxn01485_c0)
   D Glucosamine1 phosphate <-> D Glucosamine phosphate  (cytosol_0)
   Note: PROTEIN_ASSOCIATION:1A01.fsa_assembly.RAST.CDS.1380

867. diacylglycerol kinase n C18 1 (1A01_Kbase.sbml_R_rxn08300_c0)
   ATP + 1 2 Diacyl sn glycerol dioctadec 11 enoyl <-> ADP + 1 2 dioctadec 11 enoyl sn glycerol 3 phosphate  (cytosol_0)
   Note: PROTEIN_ASSOCIATION:1A01.fsa_assembly.RAST.CDS.3484

868. 3R 3 hydroxymyristoyl acyl carrier protein UDP 3 O 3R 3 hydroxymyristoyl alpha D glucosamine N acetyltransferase (1A01_Kbase.sbml_R_rxn06723_c0)
   HMA + UDP 3 O beta hydroxymyristoyl D glucosamine -> ACP + UDP 2 3 bis3 hydroxytetradecanoylglucosamine  (cytosol_0)
   Note: PROTEIN_ASSOCIATION:1A01.fsa_assembly.RAST.CDS.1547

869. UDP 2 3 bis3 hydroxytetradecanoylglucosamine 2 3 bis 3 hydroxytetradecanoyl alpha D glucosaminyl 1 phosphate 2 3 bis3 hydroxytetradecanoyl glucosaminyltransferase (1A01_Kbase.sbml_R_rxn03159_c0)
   UDP 2 3 bis3 hydroxytetradecanoylglucosamine + Lipid X <-> UDP + Lipid A disaccharide  (cytosol_0)
   Note: PROTEIN_ASSOCIATION:1A01.fsa_assembly.RAST.CDS.1550

870. ATP 2 3 2 3 tetrakis3 hydroxytetradecanoyl D glucosaminyl beta D 1 6 glucosaminyl alpha phosphate 4 O phosphotransferase (1A01_Kbase.sbml_R_rxn03181_c0)
   ATP + Lipid A disaccharide -> H plus + ADP + Lipid IVA  (cytosol_0)
   Note: PROTEIN_ASSOCIATION:1A01.fsa_assembly.RAST.CDS.3874

871. UDP 2 3 bis3R 3 hydroxymyristoyl alpha D glucosamine 2 3 bis3R 3 hydroxymyristoyl beta D glucosaminyl 1 phosphate phosphohydrolase (1A01_Kbase.sbml_R_rxn03130_c0)
   H2O + UDP 2 3 bis3 hydroxytetradecanoylglucosamine -> 2 H plus + UMP + Lipid X  (cytosol_0)
   Note: PROTEIN_ASSOCIATION:1A01.fsa_assembly.RAST.CDS.3918

872. rxn42682 (1A01_Kbase.sbml_R_rxn42682_c0)
   Ornithine + NADPH + O2 <-> H2O + NADP + N5 hydroxy L ornithine  (cytosol_0)
   Note: PROTEIN_ASSOCIATION:1A01.fsa_assembly.RAST.CDS.588

873. O3 acetyl L serine hydrogen sulfide 2 amino 2 carboxyethyltransferase (1A01_Kbase.sbml_R_rxn00649_c0)
   O Acetyl L serine + H2S -> L Cysteine + Acetate  (cytosol_0)
   Note: PROTEIN_ASSOCIATION:1A01.fsa_assembly.RAST.CDS.1597

874. Agmatine iminohydrolase (1A01_Kbase.sbml_R_rxn01029_c0)
   H2O + Agmatine -> NH3 + N Carbamoylputrescine  (cytosol_0)
   Note: PROTEIN_ASSOCIATION:1A01.fsa_assembly.RAST.CDS.4406

875. L Glutamate 5 semialdehyde NAD plus oxidoreductase (1A01_Kbase.sbml_R_rxn00183_c0)
   H2O + NAD + L Glutamate5 semialdehyde -> 2 H plus + L Glutamate + NADH  (cytosol_0)
   Note: PROTEIN_ASSOCIATION:1A01.fsa_assembly.RAST.CDS.3314

876. N succinyl L glutamate 5 semialdehyde NAD plus oxidoreductase (1A01_Kbase.sbml_R_rxn03422_c0)
   H2O + N Succinyl L glutamate 5 semialdehyde + NAD -> 2 H plus + NADH + N Succinyl L glutamate  (cytosol_0)
   Note: PROTEIN_ASSOCIATION:1A01.fsa_assembly.RAST.CDS.2385

877. O4 succinyl L homoserine hydrogen sulfide S 3 amino 3 carboxypropyltransferase (1A01_Kbase.sbml_R_rxn05957_c0)
   H2S + O Succinyl L homoserine -> Homocysteine + Succinate  (cytosol_0)
   Note: PROTEIN_ASSOCIATION:(1A01.fsa_assembly.RAST.CDS.2351 or (1A01.fsa_assembly.RAST.CDS.370 or 1A01.fsa_assembly.RAST.CDS.4963))

878. O Succinyl L homoserine succinate lyase deaminating 2 oxobutanoate forming (1A01_Kbase.sbml_R_rxn00740_c0)
   H2O + O Succinyl L homoserine -> H plus + Succinate + NH3 + 2 Oxobutyrate  (cytosol_0)
   Note: PROTEIN_ASSOCIATION:1A01.fsa_assembly.RAST.CDS.2351

879. Cystathionine L homocysteine lyase deaminating (1A01_Kbase.sbml_R_rxn00950_c0)
   H2O + Cystathionine -> Pyruvate + Homocysteine + NH3  (cytosol_0)
   Note: PROTEIN_ASSOCIATION:1A01.fsa_assembly.RAST.CDS.3951

880. S ribosylhomocysteine lyase (1A01_Kbase.sbml_R_rxn05958_c0)
   S Ribosylhomocysteine -> Homocysteine + 4 5 dihydroxy 2 3 pentanedione  (cytosol_0)
   Note: PROTEIN_ASSOCIATION:1A01.fsa_assembly.RAST.CDS.1307

881. 10 Formyltetrahydrofolate amidohydrolase (1A01_Kbase.sbml_R_rxn00691_c0)
   H2O + 10 Formyltetrahydrofolate -> H plus + Formate + Tetrahydrofolate  (cytosol_0)
   Note: PROTEIN_ASSOCIATION:1A01.fsa_assembly.RAST.CDS.1658

882. propanoyl CoA phosphate propanoyltransferase (1A01_Kbase.sbml_R_rxn00670_c0)
   Phosphate + Propionyl CoA <-> CoA + Propionyl phosphate  (cytosol_0)
   Note: PROTEIN_ASSOCIATION:(1A01.fsa_assembly.RAST.CDS.1768 or 1A01.fsa_assembly.RAST.CDS.2926)

883. propanoyl CoA NADP plus 2 oxidoreductase (1A01_Kbase.sbml_R_rxn00668_c0)
   NADPH + Acrylyl CoA <-> NADP + Propionyl CoA  (cytosol_0)
   Note: PROTEIN_ASSOCIATION:1A01.fsa_assembly.RAST.CDS.4785

884. R05146 (1A01_Kbase.sbml_R_rxn06865_c0)
   Dodecanoyl ACP + kdo2 lipid iva -> ACP + Lauroyl KDO2 lipid IVA  (cytosol_0)
   Note: PROTEIN_ASSOCIATION:1A01.fsa_assembly.RAST.CDS.705

885. 2 Deoxyuridine 5 monophosphate phosphohydrolase (1A01_Kbase.sbml_R_rxn01521_c0)
   H2O + dUMP -> Phosphate + Deoxyuridine  (cytosol_0)
   Note: PROTEIN_ASSOCIATION:((1A01.fsa_assembly.RAST.CDS.4465 or 1A01.fsa_assembly.RAST.CDS.4148 or 1A01.fsa_assembly.RAST.CDS.4431 or 1A01.fsa_assembly.RAST.CDS.3567) or 1A01.fsa_assembly.RAST.CDS.1283 or 1A01.fsa_assembly.RAST.CDS.1283 or (1A01.fsa_assembly.RAST.CDS.5058 or 1A01.fsa_assembly.RAST.CDS.4040))

886. 1 5 phospho D ribosyl ATP diphosphate phospho alpha D ribosyl transferase (1A01_Kbase.sbml_R_rxn00789_c0)
   ATP + PRPP -> PPi + H plus + Phosphoribosyl ATP  (cytosol_0)
   Note: PROTEIN_ASSOCIATION:1A01.fsa_assembly.RAST.CDS.3908

887. Phosphoribosyl ATP pyrophosphohydrolase (1A01_Kbase.sbml_R_rxn02834_c0)
   H2O + Phosphoribosyl ATP -> PPi + 2 H plus + Phosphoribosyl AMP  (cytosol_0)
   Note: PROTEIN_ASSOCIATION:1A01.fsa_assembly.RAST.CDS.3915

888. 1 5 phospho D ribosyl AMP 1 6 hydrolase (1A01_Kbase.sbml_R_rxn02835_c0)
   H2O + Phosphoribosyl AMP <-> phosphoribosylformiminoaicar phosphate  (cytosol_0)
   Note: PROTEIN_ASSOCIATION:1A01.fsa_assembly.RAST.CDS.3915

889. Nicotinamide D ribonucleotide amidohydrolase (1A01_Kbase.sbml_R_rxn01669_c0)
   H2O + Nicotinamide ribonucleotide <-> NH3 + Nicotinate ribonucleotide  (cytosol_0)
   Note: PROTEIN_ASSOCIATION:1A01.fsa_assembly.RAST.CDS.1288

890. ATP nicotinamide nucleotide adenylyltransferase (1A01_Kbase.sbml_R_rxn02155_c0)
   ATP + Nicotinate ribonucleotide <-> PPi + Deamido NAD  (cytosol_0)
   Note: PROTEIN_ASSOCIATION:1A01.fsa_assembly.RAST.CDS.2906

891. deamido NAD plus ammonia ligase AMP forming (1A01_Kbase.sbml_R_rxn00138_c0)
   ATP + NH3 + Deamido NAD -> PPi + 2 H plus + AMP + NAD  (cytosol_0)
   Note: PROTEIN_ASSOCIATION:1A01.fsa_assembly.RAST.CDS.2907

892. D Glyceraldehyde NAD plus oxidoreductase (1A01_Kbase.sbml_R_rxn01286_c0)
   H2O + NAD + D Glyceraldehyde -> 2 H plus + NADH + Glycerate  (cytosol_0)
   Note: PROTEIN_ASSOCIATION:(1A01.fsa_assembly.RAST.CDS.3015 or 1A01.fsa_assembly.RAST.CDS.3417 or 1A01.fsa_assembly.RAST.CDS.3045 or 1A01.fsa_assembly.RAST.CDS.2107)

893. ATP R glycerate 3 phosphotransferase (1A01_Kbase.sbml_R_rxn01102_c0)
   ATP + Glycerate -> H plus + ADP + 3 Phosphoglycerate  (cytosol_0)
   Note: PROTEIN_ASSOCIATION:(1A01.fsa_assembly.RAST.CDS.4027 or 1A01.fsa_assembly.RAST.CDS.2545 or 1A01.fsa_assembly.RAST.CDS.4356)

894. ATP 3 phospho D glycerate 1 phosphotransferase (1A01_Kbase.sbml_R_rxn01100_c0)
   ATP + 3 Phosphoglycerate <-> ADP + 1 3 Bisphospho D glycerate  (cytosol_0)
   Note: PROTEIN_ASSOCIATION:1A01.fsa_assembly.RAST.CDS.1243

895. 3 Phospho D glyceroyl phosphate phosphohydrolase (1A01_Kbase.sbml_R_rxn01103_c0)
   H2O + 1 3 Bisphospho D glycerate -> H plus + Phosphate + 3 Phosphoglycerate  (cytosol_0)
   Note: PROTEIN_ASSOCIATION:1A01.fsa_assembly.RAST.CDS.232

896. 2 Phospho D glycerate 2 3 phosphomutase (1A01_Kbase.sbml_R_rxn01106_c0)
   2 Phospho D glycerate <-> 3 Phosphoglycerate  (cytosol_0)
   Note: PROTEIN_ASSOCIATION:1A01.fsa_assembly.RAST.CDS.759

897. ATP R glycerate 2 phosphotransferase (1A01_Kbase.sbml_R_rxn08647_c0)
   ATP + Glycerate -> H plus + ADP + 2 Phospho D glycerate  (cytosol_0)
   Note: PROTEIN_ASSOCIATION:1A01.fsa_assembly.RAST.CDS.3097

898. Succinyl CoA L homoserine O succinyltransferase (1A01_Kbase.sbml_R_rxn01304_c0)
   Succinyl CoA + L Homoserine -> CoA + O Succinyl L homoserine  (cytosol_0)
   Note: PROTEIN_ASSOCIATION:1A01.fsa_assembly.RAST.CDS.488

899. Succinyl CoA 2 3 4 5 tetrahydropyridine 2 6 dicarboxylate N succinyltransferase (1A01_Kbase.sbml_R_rxn03031_c0)
   H2O + Succinyl CoA + tetrahydrodipicolinate -> CoA + N Succinyl L 2 amino 6 oxopimelate  (cytosol_0)
   Note: PROTEIN_ASSOCIATION:1A01.fsa_assembly.RAST.CDS.4147

900. acetyl CoA enzyme N6 dihydrolipoyllysine S acetyltransferase (1A01_Kbase.sbml_R_rxn01871_c0)
   CoA + S Acetyldihydrolipoamide -> Acetyl CoA + Dihydrolipoamide  (cytosol_0)
   Note: PROTEIN_ASSOCIATION:1A01.fsa_assembly.RAST.CDS.1327

901. isocitrate glyoxylate lyase succinate forming (1A01_Kbase.sbml_R_rxn00336_c0)
   Isocitrate -> Succinate + Glyoxalate  (cytosol_0)
   Note: PROTEIN_ASSOCIATION:1A01.fsa_assembly.RAST.CDS.2931

902. NADPH NAD plus oxidoreductase (1A01_Kbase.sbml_R_rxn00083_c0)
   NAD + NADPH -> NADH + NADP  (cytosol_0)
   Note: PROTEIN_ASSOCIATION:(1A01.fsa_assembly.RAST.CDS.3488 or 1A01.fsa_assembly.RAST.CDS.4519 or 1A01.fsa_assembly.RAST.CDS.4520 or 1A01.fsa_assembly.RAST.CDS.4520)

903. ATP D Gluconate 6 phosphotransferase (1A01_Kbase.sbml_R_rxn01275_c0)
   ATP + GLCN -> H plus + ADP + 6 Phospho D gluconate  (cytosol_0)
   Note: PROTEIN_ASSOCIATION:1A01.fsa_assembly.RAST.CDS.936

904. 6 phospho D gluconate NADP plus 2 oxidoreductase decarboxylating (1A01_Kbase.sbml_R_rxn01115_c0)
   NADP + 6 Phospho D gluconate -> CO2 + NADPH + D Ribulose5 phosphate  (cytosol_0)
   Note: PROTEIN_ASSOCIATION:((1A01.fsa_assembly.RAST.CDS.2219 or 1A01.fsa_assembly.RAST.CDS.937) or (1A01.fsa_assembly.RAST.CDS.2219 or 1A01.fsa_assembly.RAST.CDS.937))

905. RXN 3341c (1A01_Kbase.sbml_R_rxn11040_c0)
   NAD + 6 Phospho D gluconate -> CO2 + NADH + D Ribulose5 phosphate  (cytosol_0)
   Note: PROTEIN_ASSOCIATION:(1A01.fsa_assembly.RAST.CDS.2219 or 1A01.fsa_assembly.RAST.CDS.937)

906. S 3 Hydroxybutanoyl CoA hydro lyase (1A01_Kbase.sbml_R_rxn02167_c0)
   S 3 Hydroxybutyryl CoA -> H2O + Crotonyl CoA  (cytosol_0)
   Note: PROTEIN_ASSOCIATION:(1A01.fsa_assembly.RAST.CDS.4787 or 1A01.fsa_assembly.RAST.CDS.3679 or 1A01.fsa_assembly.RAST.CDS.2658)

907. ATP Sedoheptulose 7 phosphate 1 phosphotransferase (1A01_Kbase.sbml_R_rxn01343_c0)
   ATP + Sedoheptulose7 phosphate -> H plus + ADP + Sedoheptulose 1 7 bisphosphate  (cytosol_0)
   Note: PROTEIN_ASSOCIATION:1A01.fsa_assembly.RAST.CDS.2333

908. FACOAL160ISO (1A01_Kbase.sbml_R_rxn05250_c0)
   ATP + CoA + fa6 -> PPi + AMP + fa6coa  (cytosol_0)
   Note: PROTEIN_ASSOCIATION:(1A01.fsa_assembly.RAST.CDS.1423 or 1A01.fsa_assembly.RAST.CDS.4972 or 1A01.fsa_assembly.RAST.CDS.4548 or 1A01.fsa_assembly.RAST.CDS.1665)

909. ATP 2 deoxy 5 hydroxymethylcytidine 5 diphosphate phosphotransferase (1A01_Kbase.sbml_R_rxn00107_c0)
   ATP + 2 Deoxy 5 hydroxymethylcytidine 5 diphosphate -> ADP + 2 Deoxy 5 hydroxymethylcytidine 5 triphosphate  (cytosol_0)
   Note: PROTEIN_ASSOCIATION:1A01.fsa_assembly.RAST.CDS.4070

910. Sulfate adenyltransferase (1A01_Kbase.sbml_R_rxn09240_c0)
   ATP + H2O + GTP + Sulfate -> PPi + H plus + Phosphate + GDP + APS  (cytosol_0)
   Note: PROTEIN_ASSOCIATION:(1A01.fsa_assembly.RAST.CDS.2452 and 1A01.fsa_assembly.RAST.CDS.2453)

911. ATP adenylylsulfate 3 phosphotransferase (1A01_Kbase.sbml_R_rxn00361_c0)
   ATP + APS -> H plus + ADP + 3 phosphoadenylylsulfate  (cytosol_0)
   Note: PROTEIN_ASSOCIATION:1A01.fsa_assembly.RAST.CDS.2455

912. 2 Deoxycytidine 5 monophosphate phosphohydrolase (1A01_Kbase.sbml_R_rxn01218_c0)
   H2O + dCMP -> Phosphate + Deoxycytidine  (cytosol_0)
   Note: PROTEIN_ASSOCIATION:((1A01.fsa_assembly.RAST.CDS.4148 or 1A01.fsa_assembly.RAST.CDS.4431 or 1A01.fsa_assembly.RAST.CDS.3567 or 1A01.fsa_assembly.RAST.CDS.4465) or 1A01.fsa_assembly.RAST.CDS.1283 or (1A01.fsa_assembly.RAST.CDS.4040 or 1A01.fsa_assembly.RAST.CDS.5058))

913. 3R 3 Hydroxybutanoyl acyl carrier protein hydro lyase (1A01_Kbase.sbml_R_rxn05334_c0)
   R 3 Hydroxyoctanoyl acyl carrier protein <-> H2O + 2E Octenoyl acp  (cytosol_0)
   Note: PROTEIN_ASSOCIATION:(1A01.fsa_assembly.RAST.CDS.200 or 1A01.fsa_assembly.RAST.CDS.1548)

914. 12 methyl 3 hydroxy tetra decanoyl ACP hydro lyase (1A01_Kbase.sbml_R_rxn05377_c0)
   12 methyl 3 hydroxy tetra decanoyl ACP <-> H2O + 12 methyl trans tetra dec 2 enoyl ACP  (cytosol_0)
   Note: PROTEIN_ASSOCIATION:1A01.fsa_assembly.RAST.CDS.200

915. Lactose galactohydrolase (1A01_Kbase.sbml_R_rxn00816_c0)
   H2O + LACT <-> D Glucose + Galactose  (cytosol_0)
   Note: PROTEIN_ASSOCIATION:(1A01.fsa_assembly.RAST.CDS.3151 or 1A01.fsa_assembly.RAST.CDS.1450)

916. Amylomaltase maltotetraose (1A01_Kbase.sbml_R_rxn08127_c0)
   Maltotetraose + Maltose <-> D Glucose + Maltopentaose  (cytosol_0)
   Note: PROTEIN_ASSOCIATION:1A01.fsa_assembly.RAST.CDS.4319

917. Maltose phosphate 1 beta D glucosyltransferase (1A01_Kbase.sbml_R_rxn01132_c0)
   Phosphate + Maltose <-> D Glucose + beta D Glucose 1 phosphate  (cytosol_0)
   Note: PROTEIN_ASSOCIATION:1A01.fsa_assembly.RAST.CDS.4320

918. Amylomaltase maltopentaose (1A01_Kbase.sbml_R_rxn08128_c0)
   Maltopentaose + Maltose <-> D Glucose + Maltohexaose  (cytosol_0)
   Note: PROTEIN_ASSOCIATION:1A01.fsa_assembly.RAST.CDS.4319

919. alpha alpha Trehalose 6 phosphate phosphoglucohydrolase (1A01_Kbase.sbml_R_rxn00606_c0)
   H2O + Trehalose 6 phosphate <-> D Glucose + D glucose 6 phosphate  (cytosol_0)
   Note: PROTEIN_ASSOCIATION:1A01.fsa_assembly.RAST.CDS.1514

920. Amylomaltase maltotriose (1A01_Kbase.sbml_R_rxn08126_c0)
   Maltose + Amylotriose <-> D Glucose + Maltotetraose  (cytosol_0)
   Note: PROTEIN_ASSOCIATION:1A01.fsa_assembly.RAST.CDS.4319

921. melibiose galactohydrolase (1A01_Kbase.sbml_R_rxn00817_c0)
   H2O + Melibiose <-> D Glucose + Galactose  (cytosol_0)
   Note: PROTEIN_ASSOCIATION:(1A01.fsa_assembly.RAST.CDS.3429 or 1A01.fsa_assembly.RAST.CDS.1443)

922. D glucose 1 epimerase (1A01_Kbase.sbml_R_rxn01171_c0)
   D Glucose <-> beta D Glucose  (cytosol_0)
   Note: PROTEIN_ASSOCIATION:1A01.fsa_assembly.RAST.CDS.1462

923. Amylomaltase maltohexaose (1A01_Kbase.sbml_R_rxn08129_c0)
   Maltose + Maltohexaose <-> D Glucose + Maltoheptaose  (cytosol_0)
   Note: PROTEIN_ASSOCIATION:1A01.fsa_assembly.RAST.CDS.4319

924. ATP D galactose 1 phosphotransferase (1A01_Kbase.sbml_R_rxn00808_c0)
   ATP + Galactose -> H plus + ADP + D Galactose 1 phosphate  (cytosol_0)
   Note: PROTEIN_ASSOCIATION:1A01.fsa_assembly.RAST.CDS.1461

925. UTP alpha D galactose 1 phosphate uridylyltransferase (1A01_Kbase.sbml_R_rxn00355_c0)
   UTP + D Galactose 1 phosphate -> PPi + UDP galactose  (cytosol_0)
   Note: PROTEIN_ASSOCIATION:1A01.fsa_assembly.RAST.CDS.1460

926. UDP glucose 4 epimerase (1A01_Kbase.sbml_R_rxn00214_c0)
   UDP glucose <-> UDP galactose  (cytosol_0)
   Note: PROTEIN_ASSOCIATION:(1A01.fsa_assembly.RAST.CDS.1459 or 1A01.fsa_assembly.RAST.CDS.4501)

927. UDP glucose alpha D galactose 1 phosphate uridylyltransferase (1A01_Kbase.sbml_R_rxn00701_c0)
   UDP glucose + D Galactose 1 phosphate <-> Glucose 1 phosphate + UDP galactose  (cytosol_0)
   Note: PROTEIN_ASSOCIATION:1A01.fsa_assembly.RAST.CDS.1460

928. Maltodextrin phosphorylase maltopentaose (1A01_Kbase.sbml_R_rxn08941_c0)
   Phosphate + Maltopentaose <-> Glucose 1 phosphate + Maltotetraose  (cytosol_0)
   Note: PROTEIN_ASSOCIATION:1A01.fsa_assembly.RAST.CDS.4320

929. ATP alpha D glucose 1 phosphate adenylyltransferase (1A01_Kbase.sbml_R_rxn00695_c0)
   ATP + Glucose 1 phosphate -> PPi + ADPglucose  (cytosol_0)
   Note: PROTEIN_ASSOCIATION:(1A01.fsa_assembly.RAST.CDS.1904 or 1A01.fsa_assembly.RAST.CDS.4284)

930. glycogen synthase ADPGlc (1A01_Kbase.sbml_R_rxn08615_c0)
   ADPglucose + glycogenn 1 <-> ADP + Glycogen  (cytosol_0)
   Note: PROTEIN_ASSOCIATION:1A01.fsa_assembly.RAST.CDS.1905

931. 1 4 alpha glucan branching enzyme (1A01_Kbase.sbml_R_rxn05740_c0)
   Phosphate + Glycogen <-> Glucose 1 phosphate + glycogenn 1  (cytosol_0)
   Note: PROTEIN_ASSOCIATION:1A01.fsa_assembly.RAST.CDS.4320

932. UTP alpha D glucose 1 phosphate uridylyltransferase (1A01_Kbase.sbml_R_rxn00213_c0)
   Glucose 1 phosphate + UTP -> PPi + UDP glucose  (cytosol_0)
   Note: PROTEIN_ASSOCIATION:1A01.fsa_assembly.RAST.CDS.5038

933. UDP glucose glucophosphohydrolase (1A01_Kbase.sbml_R_rxn00212_c0)
   H2O + UDP glucose -> 2 H plus + UMP + Glucose 1 phosphate  (cytosol_0)
   Note: PROTEIN_ASSOCIATION:(1A01.fsa_assembly.RAST.CDS.3567 or 1A01.fsa_assembly.RAST.CDS.4431)

934. alpha D Glucose 1 phosphate 1 6 phosphomutase (1A01_Kbase.sbml_R_rxn00704_c0)
   Glucose 1 phosphate <-> D glucose 6 phosphate  (cytosol_0)
   Note: PROTEIN_ASSOCIATION:1A01.fsa_assembly.RAST.CDS.1636

935. D glucose 6 phosphate NADP plus 1 oxidoreductase (1A01_Kbase.sbml_R_rxn00604_c0)
   NADP + D glucose 6 phosphate -> H plus + NADPH + 6 phospho D glucono 1 5 lactone  (cytosol_0)
   Note: PROTEIN_ASSOCIATION:1A01.fsa_assembly.RAST.CDS.2217

936. 6 Phospho D glucono 1 5 lactone lactonohydrolase (1A01_Kbase.sbml_R_rxn01476_c0)
   H2O + 6 phospho D glucono 1 5 lactone -> H plus + 6 Phospho D gluconate  (cytosol_0)
   Note: PROTEIN_ASSOCIATION:1A01.fsa_assembly.RAST.CDS.2218

937. Arbutin 6 phosphate glucohydrolase (1A01_Kbase.sbml_R_rxn08025_c0)
   H2O + Arbutin 6P <-> D glucose 6 phosphate + Quinol  (cytosol_0)
   Note: PROTEIN_ASSOCIATION:(1A01.fsa_assembly.RAST.CDS.4430 or 1A01.fsa_assembly.RAST.CDS.3775)

938. Maltodextrin phosphorylase maltohexaose (1A01_Kbase.sbml_R_rxn08942_c0)
   Phosphate + Maltohexaose <-> Maltopentaose + Glucose 1 phosphate  (cytosol_0)
   Note: PROTEIN_ASSOCIATION:1A01.fsa_assembly.RAST.CDS.4320

939. maltodextrin phosphorylase (1A01_Kbase.sbml_R_rxn26127_c0)
   Phosphate + Maltotetraose -> Glucose 1 phosphate + Amylotriose  (cytosol_0)
   Note: PROTEIN_ASSOCIATION:1A01.fsa_assembly.RAST.CDS.4320

940. beta D Glucose 1 phosphate 1 6 phosphomutase (1A01_Kbase.sbml_R_rxn01967_c0)
   beta D Glucose 1 phosphate <-> beta D Glucose 6 phosphate  (cytosol_0)
   Note: PROTEIN_ASSOCIATION:1A01.fsa_assembly.RAST.CDS.2162

941. P1 P5 bis5 adenosylpentaphosphate nucleotidohydrolase ATP forming (1A01_Kbase.sbml_R_rxn08137_c0)
   H2O + Bis5 adenosyl pentaphosphate <-> ATP + ADP  (cytosol_0)
   Note: PROTEIN_ASSOCIATION:1A01.fsa_assembly.RAST.CDS.4991

942. diphosphate phosphohydrolase (1A01_Kbase.sbml_R_rxn00001_c0)
   PPi + H2O -> H plus + 2 Phosphate  (cytosol_0)
   Note: PROTEIN_ASSOCIATION:((1A01.fsa_assembly.RAST.CDS.3933 or 1A01.fsa_assembly.RAST.CDS.3801) or 1A01.fsa_assembly.RAST.CDS.2794)

943. 8 methyl 3 hydroxy decanoyl ACP hydro lyase (1A01_Kbase.sbml_R_rxn05369_c0)
   8 methyl 3 hydroxy decanoyl ACP <-> H2O + 8 methyl trans dec 2 enoyl ACP  (cytosol_0)
   Note: PROTEIN_ASSOCIATION:1A01.fsa_assembly.RAST.CDS.200

944. diacylglycerol kinase n C14 1 (1A01_Kbase.sbml_R_rxn08296_c0)
   ATP + 1 2 Diacyl sn glycerol ditetradec 7 enoyl -> ADP + 1 2 ditetradec 7 enoyl sn glycerol 3 phosphate  (cytosol_0)
   Note: PROTEIN_ASSOCIATION:1A01.fsa_assembly.RAST.CDS.3484

945. XTP pyrophosphohydrolase (1A01_Kbase.sbml_R_rxn01962_c0)
   H2O + XTP -> PPi + 2 H plus + XMP  (cytosol_0)
   Note: PROTEIN_ASSOCIATION:1A01.fsa_assembly.RAST.CDS.1224

946. anteisoheptadecanoyl Diacylglycerol kinase (1A01_Kbase.sbml_R_rxn10254_c0)
   ATP + 1 2 Dianteisoheptadecanoyl sn glycerol <-> ADP + 1 2 dianteisoheptadecanoyl sn glycerol 3 phosphate  (cytosol_0)
   Note: PROTEIN_ASSOCIATION:1A01.fsa_assembly.RAST.CDS.3484

947. 5 methyl 3 hydroxy hexanoyl ACP hydro lyase (1A01_Kbase.sbml_R_rxn05386_c0)
   5 methyl 3 hydroxy hexanoyl ACP <-> H2O + 5 methyl trans hex 2 enoyl ACP  (cytosol_0)
   Note: PROTEIN_ASSOCIATION:(1A01.fsa_assembly.RAST.CDS.200 or 1A01.fsa_assembly.RAST.CDS.1548)

948. ATP shikimate 3 phosphotransferase (1A01_Kbase.sbml_R_rxn01739_c0)
   ATP + Shikimate -> H plus + ADP + 3 phosphoshikimate  (cytosol_0)
   Note: PROTEIN_ASSOCIATION:1A01.fsa_assembly.RAST.CDS.2373

949. Salicin 6 phosphate glucohydrolase (1A01_Kbase.sbml_R_rxn03482_c0)
   H2O + Salicin 6P -> beta D Glucose 6 phosphate + Saligenin  (cytosol_0)
   Note: PROTEIN_ASSOCIATION:(1A01.fsa_assembly.RAST.CDS.3775 or 1A01.fsa_assembly.RAST.CDS.4430)

950. 7 methyl 3 hydroxy octanoyl ACP hydro lyase (1A01_Kbase.sbml_R_rxn05390_c0)
   7 methyl 3 hydroxy octanoyl ACP <-> H2O + 7 methyl trans oct 2 enoyl ACP  (cytosol_0)
   Note: PROTEIN_ASSOCIATION:(1A01.fsa_assembly.RAST.CDS.200 or 1A01.fsa_assembly.RAST.CDS.1548)

951. 1D myo Inositol 1 phosphate phosphohydrolase (1A01_Kbase.sbml_R_rxn00881_c0)
   H2O + Inositol 1 phosphate -> Phosphate + L Inositol  (cytosol_0)
   Note: PROTEIN_ASSOCIATION:1A01.fsa_assembly.RAST.CDS.4059

952. Protein Npai phosphohistidine sugar Npai phosphotransferase (1A01_Kbase.sbml_R_rxn06578_c0)
   L Sorbose + Protein N pros phosphohistidine <-> L Sorbose 1P + Protein histidine  (cytosol_0)
   Note: PROTEIN_ASSOCIATION:1A01.fsa_assembly.RAST.CDS.3024

953. Protein Npai phosphohistidine sugar Npai phosphotransferase (1A01_Kbase.sbml_R_rxn06934_c0)
   Protein N pros phosphohistidine + Dulcose <-> Protein histidine + Galactitol 1 phosphate  (cytosol_0)
   Note: PROTEIN_ASSOCIATION:((1A01.fsa_assembly.RAST.CDS.4481 or 1A01.fsa_assembly.RAST.CDS.846) or (1A01.fsa_assembly.RAST.CDS.3021 or 1A01.fsa_assembly.RAST.CDS.848))

954. ATP D fructose 1 phosphate 6 phosphotransferase (1A01_Kbase.sbml_R_rxn01492_c0)
   ATP + D fructose 1 phosphate -> H plus + ADP + D fructose 1 6 bisphosphate  (cytosol_0)
   Note: PROTEIN_ASSOCIATION:1A01.fsa_assembly.RAST.CDS.1026

955. D Fructose 1 6 bisphosphate 1 phosphohydrolase (1A01_Kbase.sbml_R_rxn00549_c0)
   H2O + D fructose 1 6 bisphosphate -> Phosphate + D fructose 6 phosphate  (cytosol_0)
   Note: PROTEIN_ASSOCIATION:(1A01.fsa_assembly.RAST.CDS.2339 or 1A01.fsa_assembly.RAST.CDS.2470)

956. lauroyl CoA hydrolase (1A01_Kbase.sbml_R_rxn08440_c0)
   H2O + Lauroyl CoA -> H plus + CoA + ddca  (cytosol_0)
   Note: PROTEIN_ASSOCIATION:1A01.fsa_assembly.RAST.CDS.3740

957. L Histidinol phosphate phosphohydrolase (1A01_Kbase.sbml_R_rxn02160_c0)
   H2O + L histidinol phosphate -> Phosphate + L Histidinol  (cytosol_0)
   Note: PROTEIN_ASSOCIATION:1A01.fsa_assembly.RAST.CDS.3911

958. ATP L selenomethione S adenosyltransferase (1A01_Kbase.sbml_R_rxn03264_c0)
   ATP + H2O + Selenomethionine -> PPi + H plus + Phosphate + Se Adenosylselenomethionine  (cytosol_0)
   Note: PROTEIN_ASSOCIATION:1A01.fsa_assembly.RAST.CDS.1240

959. 3R 3 Hydroxybutanoyl acyl carrier protein hydro lyase (1A01_Kbase.sbml_R_rxn05329_c0)
   R 3 Hydroxybutanoyl acyl carrier protein <-> H2O + But 2 enoyl acyl carrier protein  (cytosol_0)
   Note: PROTEIN_ASSOCIATION:(1A01.fsa_assembly.RAST.CDS.1548 or 1A01.fsa_assembly.RAST.CDS.200)

960. 3 hydroxyacyl acyl carrier protein dehydratase n C4 0 (1A01_Kbase.sbml_R_rxn07981_c0)
   R 3 Hydroxyacyl acyl carrier protein <-> H2O + But 2 enoyl acyl carrier protein  (cytosol_0)
   Note: PROTEIN_ASSOCIATION:1A01.fsa_assembly.RAST.CDS.200

961. methionyl aminopeptidase (1A01_Kbase.sbml_R_rxn12638_c0)
   H2O + gly pro L -> Glycine + L Proline  (cytosol_0)
   Note: PROTEIN_ASSOCIATION:(1A01.fsa_assembly.RAST.CDS.1536 or 1A01.fsa_assembly.RAST.CDS.2511 or 1A01.fsa_assembly.RAST.CDS.3409 or 1A01.fsa_assembly.RAST.CDS.210 or 1A01.fsa_assembly.RAST.CDS.2398 or 1A01.fsa_assembly.RAST.CDS.4069 or 1A01.fsa_assembly.RAST.CDS.2398)

962. Proline dehydrogenase (1A01_Kbase.sbml_R_rxn09188_c0)
   FAD + L Proline <-> FADH2 + 1 Pyrroline 5 carboxylate  (cytosol_0)
   Note: PROTEIN_ASSOCIATION:1A01.fsa_assembly.RAST.CDS.3314

963. L proline tRNAPro ligase AMP forming (1A01_Kbase.sbml_R_rxn06445_c0)
   ATP + L Proline + tRNAPro -> PPi + 2 H plus + AMP + L Prolyl tRNAPro  (cytosol_0)
   Note: PROTEIN_ASSOCIATION:1A01.fsa_assembly.RAST.CDS.1521

964. proline oxidase (1A01_Kbase.sbml_R_rxn13741_c0)
   Ubiquinone 8 + L Proline -> H plus + Ubiquinol 8 + 1 Pyrroline 5 carboxylate  (cytosol_0)
   Note: PROTEIN_ASSOCIATION:1A01.fsa_assembly.RAST.CDS.3314

965. FACOAL150anteiso (1A01_Kbase.sbml_R_rxn05248_c0)
   ATP + CoA + fa4 -> PPi + AMP + fa4coa  (cytosol_0)
   Note: PROTEIN_ASSOCIATION:(1A01.fsa_assembly.RAST.CDS.1423 or 1A01.fsa_assembly.RAST.CDS.4548 or 1A01.fsa_assembly.RAST.CDS.4972 or 1A01.fsa_assembly.RAST.CDS.1665)

966. N Acetyl D glucosamineanhydrousN Acetylmuramyl tetrapeptide beta 1 4 N acetylglucosaminidase (1A01_Kbase.sbml_R_rxn08078_c0)
   H2O + N Acetyl D glucosamineanhydrousN Acetylmuramyl tetrapeptide <-> N Acetyl D glucosamine + 1 6 anhydrous N Acetylmuramyl tetrapeptide  (cytosol_0)
   Note: PROTEIN_ASSOCIATION:(1A01.fsa_assembly.RAST.CDS.1354 or 1A01.fsa_assembly.RAST.CDS.4831 or 1A01.fsa_assembly.RAST.CDS.3385 or 1A01.fsa_assembly.RAST.CDS.3580 or 1A01.fsa_assembly.RAST.CDS.2152)

967. ATP N acetyl D glucosamine 6 phosphotransferase (1A01_Kbase.sbml_R_rxn00892_c0)
   ATP + N Acetyl D glucosamine -> H plus + ADP + N Acetyl D glucosamine 6 phosphate  (cytosol_0)
   Note: PROTEIN_ASSOCIATION:1A01.fsa_assembly.RAST.CDS.117

968. anhydrous N Acetylmuramyl tetrapeptide amidase (1A01_Kbase.sbml_R_rxn08124_c0)
   H2O + 1 6 anhydrous N Acetylmuramyl tetrapeptide <-> L alanine D glutamate meso 2 6 diaminoheptanedioate D alanine + 1 6 anhydrous N Acetylmuramate  (cytosol_0)
   Note: PROTEIN_ASSOCIATION:(1A01.fsa_assembly.RAST.CDS.4607 or 1A01.fsa_assembly.RAST.CDS.1324)

969. UDP N acetylmuramate L alanyl gamma D glutamyl meso diaminopimelate D alanine ligase (1A01_Kbase.sbml_R_rxn09360_c0)
   ATP + UDP MurNAc + L alanine D glutamate meso 2 6 diaminoheptanedioate D alanine -> H plus + ADP + Phosphate + UDP N acetylmuramoyl L alanyl D gamma glutamyl meso 2 6 diaminopimelate D alanine  (cytosol_0)
   Note: PROTEIN_ASSOCIATION:1A01.fsa_assembly.RAST.CDS.2471

970. N Acetyl D glucosamineanhydrousN Acetylmuramyl tetrapeptide amidase periplasm (1A01_Kbase.sbml_R_rxn08076_c0)
   H2O + N Acetyl D glucosamineanhydrousN Acetylmuramyl tetrapeptide <-> L alanine D glutamate meso 2 6 diaminoheptanedioate D alanine + N Acetyl D glucosamineanhydrousN Acetylmuramic acid  (cytosol_0)
   Note: PROTEIN_ASSOCIATION:(1A01.fsa_assembly.RAST.CDS.4607 or 1A01.fsa_assembly.RAST.CDS.1324)

971. N Acetyl D glucosamineanhydrousN Acetylmuramyl tripeptide amidase periplasm (1A01_Kbase.sbml_R_rxn08073_c0)
   H2O + N Acetyl D glucosamineanhydrousN Acetylmuramyl tripeptide <-> L alanine D glutamate meso 2 6 diaminoheptanedioate + N Acetyl D glucosamineanhydrousN Acetylmuramic acid  (cytosol_0)
   Note: PROTEIN_ASSOCIATION:(1A01.fsa_assembly.RAST.CDS.4607 or 1A01.fsa_assembly.RAST.CDS.1324)

972. anhydrous N Acetylmuramyl tripeptide amidase (1A01_Kbase.sbml_R_rxn08123_c0)
   H2O + 1 6 anhydrous N Acetylmuramyl tripeptide <-> 1 6 anhydrous N Acetylmuramate + L alanine D glutamate meso 2 6 diaminoheptanedioate  (cytosol_0)
   Note: PROTEIN_ASSOCIATION:(1A01.fsa_assembly.RAST.CDS.4607 or 1A01.fsa_assembly.RAST.CDS.1324)

973. 1 6 anhydrous N Acetylmuramate kinase (1A01_Kbase.sbml_R_rxn08136_c0)
   ATP + H2O + 1 6 anhydrous N Acetylmuramate -> ADP + MurNAc 6 phosphate  (cytosol_0)
   Note: PROTEIN_ASSOCIATION:1A01.fsa_assembly.RAST.CDS.4832

974. GTP 7 8 8 9 dihydrolase diphosphate forming (1A01_Kbase.sbml_R_rxn00300_c0)
   3 H2O + GTP -> PPi + 3 H plus + Formate + 2 5 Diamino 6 5 phosphoribosylamino 4 pyrimidineone  (cytosol_0)
   Note: PROTEIN_ASSOCIATION:(1A01.fsa_assembly.RAST.CDS.2034 or 1A01.fsa_assembly.RAST.CDS.3291 or 1A01.fsa_assembly.RAST.CDS.1482)

975. 3R 3 Hydroxypalmitoyl acyl carrier protein hydro lyase (1A01_Kbase.sbml_R_rxn05335_c0)
   HMA <-> H2O + 2E Tetradecenoyl acp  (cytosol_0)
   Note: PROTEIN_ASSOCIATION:1A01.fsa_assembly.RAST.CDS.200